AGORA2 Escherichia coli 99 0741: Vitamin B6 metabolism
Organism: Escherichia coli 99 0741
15 reactions and 18 genes.

1. Erythrose 4-phosphate dehydrogenase (E4PD), EC 1.2.1.72
   D-Erythrose 4-phosphate + H2O + NAD+ ⇌ 4-Phospho-D-erythronate + 2 H+ + NADH  (cytosol)
   Genes: 869678.4.302.peg
   MetaNetX MNXR1822

2. Erythronate 4-phosphate (4per) dehydrogenase (PERD), EC 1.1.1.290
   4-Phospho-D-erythronate + NAD+ ⇌ H+ + NADH + 2-Oxo-3-hydroxy-4-phosphobutanoate  (cytosol)
   Genes: 869678.4.2826_3.peg
   MetaNetX MNXR4160

3. O-Phospho-4-hydroxy-L-threonine:2-oxoglutarate aminotransferase (OHPBAT), EC 2.6.1.52
   L-glutamate + 2-Oxo-3-hydroxy-4-phosphobutanoate ⇌ 2-Oxoglutarate + O-Phospho-4-hydroxy-L-threonine  (cytosol)
   Genes: 869678.4.1609.peg
   MetaNetX MNXR32039

4. 4-Hydroxy-L-threonine synthase (4HTHRS), EC 4.2.3.1
   H2O + O-Phospho-4-hydroxy-L-threonine → 4-Hydroxy-L-threonine + phosphate  (cytosol)
   Genes: EC970259_RS20960 or WP_000781063.1
   MetaNetX MNXR239

5. NAD-dependent threonine 4-phosphate dehydrogenase (PHTHRDH), EC 1.1.1.262
   NAD+ + O-Phospho-4-hydroxy-L-threonine ⇌ 2-Amino-3-oxo-4-phosphonooxybutyrate + H+ + NADH  (cytosol)
   Genes: 869678.4.890_6.peg
   MetaNetX MNXR85368

6. 4-hydroxythreonine-4-phosphate dehydrogenase (AMOPBHL), EC 1.1.1.262
   2-Amino-3-oxo-4-phosphonooxybutyrate + H+ → 3-Amino-2-oxopropyl phosphate + CO2  (cytosol)
   Genes: EC970259_RS21190
   MetaNetX MNXR85587

7. pyridoxine 5-phosphate synthase (PDX5PSYN), EC 2.6.99.2
   3-Amino-2-oxopropyl phosphate + 1-deoxy-D-xylulose 5-phosphate → 2 H2O + H+ + Pyridoxine 5-phosphate + phosphate  (cytosol)
   Genes: 869678.4.4009.peg
   MetaNetX MNXR8716

8. Pyridoxine 5-Phosphate Oxidase (PDX5PO), EC 1.4.3.5
   O2 + Pyridoxine 5-phosphate → Hydrogen peroxide + Pyridoxal 5-phosphate  (cytosol)
   Genes: 869678.4.4665.peg
   MetaNetX MNXR4138

9. Pyridoxal 5-Phosphate Phosphatase (PYDXPP), EC 3.1.3.74
   H2O + Pyridoxal 5-phosphate → phosphate + Pyridoxal  (cytosol)
   Genes: 869678.4.1760_16.peg
   Rhea 20536; KEGG R00173; MetaNetX MNXR103368

10. Pyridoxal Kinase (PYDXK), EC 2.7.1.35
   ATP + Pyridoxal → ADP + H+ + Pyridoxal 5-phosphate  (cytosol)
   Genes: 869678.4.2736_11.peg or 869678.4.4667_11.peg
   Rhea 10227; KEGG R00174; MetaNetX MNXR103361

11. pyridoxine 5-phosphate oxidase (anaerboic (PDX5PO2), EC 1.4.3.5
   NAD+ + Pyridoxine 5-phosphate → H+ + NADH + Pyridoxal 5-phosphate  (cytosol)

12. 4-(phosphonooxy)threonine:NAD oxidoreductase (POTOR)
   NAD+ + O-Phospho-4-hydroxy-L-threonine ⇌ 3-Amino-2-oxopropyl phosphate + CO2 + NADH  (cytosol)
   Genes: EC970259_RS21190

13. Pyridoxamine Kinase (PYDAMK), EC 2.7.1.35
   ATP + Pyridoxamine → ADP + H+ + Pyridoxamine 5-phosphate  (cytosol)
   Genes: (EC970259_RS12635 or EC970259_RS03895 or WP_000789751.1) or (EC970259_RS20955 or WP_000241660.1)
   Rhea 25107; KEGG R02493; MetaNetX MNXR103357

14. Pyridoxamine 5-Phosphate Oxidase (PYAM5POr), EC 1.4.3.5
   H2O + O2 + Pyridoxamine 5-phosphate → Hydrogen peroxide + Ammonium + Pyridoxal 5-phosphate  (cytosol)
   Genes: EC970259_RS03905
   MetaNetX MNXR84084

15. Pyridoxine Kinase (PYDXNK), EC 2.7.1.35
   ATP + Pyridoxine → ADP + H+ + Pyridoxine 5-phosphate  (cytosol)
   Genes: (EC970259_RS12635 or WP_000789751.1 or EC970259_RS03895) or (EC970259_RS20955 or WP_000241660.1)
   Rhea 25111; KEGG R01909; MetaNetX MNXR103362

Genes: EC970259_RS20960, WP_000781063.1, EC970259_RS21190, 869678.4.302.peg, 869678.4.1609.peg, 869678.4.4665.peg, 869678.4.4009.peg, 869678.4.2826_3.peg, 869678.4.890_6.peg, EC970259_RS03905, EC970259_RS12635, EC970259_RS03895, WP_000789751.1, EC970259_RS20955, WP_000241660.1, 869678.4.2736_11.peg, 869678.4.4667_11.peg, 869678.4.1760_16.peg